Pathway: Exopolysaccharide biosynthesis - Mycobacterium tuberculosis Haarlem/NITR202
KEGG pathway mtuh00543
Organism: Mycobacterium tuberculosis Haarlem/NITR202 (Prokaryotes > Bacteria > Actinomycetota > Mycobacterium)
Genes are placed on KEGG's reference pathway by orthology. The organism may not use every step.
Class: Metabolism > Glycan biosynthesis and metabolism

## Genes
  I917_09275: UDP-phosphate alpha-N-acetylglucosaminyltransferase [K02851; EC 2.7.8.33, 2.7.8.35]
  I917_16410: serine acetyltransferase CysE [K00640; EC 2.3.1.30]
